GCF_027691005.1 (pascalaldo/bigg_models_data): genome-scale metabolic model of an organism or community that the file does not name
File GCF_027691005.1.xml in the GitHub repository pascalaldo/bigg_models_data.

The model has 1374 reactions, 857 metabolites and 901 genes. Metabolites by compartment: cytosol 596, extracellular space 178, periplasm 83.
The model file names no subsystems; reactions are grouped by the subsystem or pathway that their identifiers have in BiGG, VMH, KEGG or MetaCyc, so a group may be only a fragment of its pathway.

Subsystems (reactions, genes):
- Reactions with no subsystem: 186, 7
- Transport: 121, 172
- Cofactor and Prosthetic Group Biosynthesis: 89, 79
- Nucleotide Salvage Pathway: 89, 83
- Alternate Carbon Metabolism: 82, 117
- Transport, Inner Membrane: 55, 60
- Nucleotide Metabolism: 42, 13
- Amino Acid Metabolism: 31, 7
- Transport, extracellular: 28, 51
- Transport, Outer Membrane Porin: 26, 2
- Glycolysis / Gluconeogenesis: 25, 39
- Inorganic Ion Transport and Metabolism: 25, 19
- Purine and Pyrimidine Biosynthesis: 22, 31
- Methionine Metabolism: 19, 24
- Pyrimidine metabolism: 19, 7
- Arginine and proline metabolism: 18, 19
- Cell Envelope Biosynthesis: 18, 21
- Tyrosine, Tryptophan, and Phenylalanine Metabolism: 18, 24
- Valine, leucine, and isoleucine metabolism: 17, 15
- Murein Recycling: 16, 11
- Pentose phosphate pathway: 14, 41
- Pyruvate metabolism: 13, 28
- Transport, Outer Membrane: 13, 0
- Cofactor and Prosthetic Group Metabolism: 13, 16
- ATP-driven transport: 13, 21
- Threonine and Lysine Metabolism: 13, 19
- Glycine and Serine Metabolism: 12, 17
- Butanoate metabolism: 12, 9
- Histidine metabolism: 11, 13
- Glycerophospholipid metabolism: 11, 9
- Starch and sucrose metabolism: 9, 11
- Murein Biosynthesis: 9, 6
- Alanine and Aspartate Metabolism: 9, 15
- Secondary transporters: 9, 7
- Carbohydrate Metabolism: 8, 9
- Fructose and mannose metabolism: 8, 12
- Transport, ABC system: 8, 3
- Carbohydrates and related molecules: 8, 6
- Citric Acid Cycle: 7, 6
- Nucleotides and nucleic acids: 7, 3
- Purine metabolism: 7, 4
- Oxidative Phosphorylation: 7, 17
- Amino acids and related molecules: 7, 7
- Central Metabolism: 6, 4
- Exchange and demand reactions: 6, 0
- Membrane Lipid Metabolism: 6, 11
- PEP-dependent transporter: 6, 25
- Folate Metabolism: 6, 5
- Glutamate metabolism: 6, 12
- Metabolite Repair: 6, 1
- Fatty Acid Degradation: 5, 1
- Cysteine Metabolism: 5, 13
- Alternate Carbon and Nitrogen source, Dipeptide Metabolism: 5, 1
- Alternate Carbon and Nitrogen source, Amines and Polyamines Metabolism: 5, 2
- Galactose metabolism: 5, 5
- Lipids: 4, 4
- PHAs Metabolism: 4, 0
- Lysine biosynthesis: 4, 3
- Phenylalanine, tyrosine and tryptophan biosynthesis: 4, 4
- Transport of unknown mechanism: 4, 0
- Riboflavin metabolism: 3, 5
- Nucleotides: 3, 2
- Glycerolipid metabolism: 3, 3
- Glycine, serine and threonine metabolism: 3, 2
- Nicotinate and nicotinamide metabolism: 3, 2
- Cell Envelope Biosynthesis, Cellulose Metabolism: 3, 0
- NAD Metabolism: 3, 5
- Valine, leucine and isoleucine degradation: 3, 3
- Lipid Metabolism: 3, 3
- Anaplerotic Reactions: 3, 3
- Cell Wall/Membrane/Envelope Metabolism: 3, 3
- Phosphonate and phosphate metabolism: 3, 4
- Fatty Acid Metabolism: 2, 1
- Energy Production and Conversion: 2, 2
- aminophosphonate metabolism: 2, 1
- Purine metabolism (De novo): 2, 2
- Stickland Reaction: 2, 2
- Vitamin B12 and protoheme metabolism: 2, 1
- Aromatic Compound degradation: 2, 0
- ROS Detoxification: 2, 2
- Folate biosynthesis: 2, 0
- Phosphate and sulfur: 2, 0
- Oxidoreduction of electron transfer metabolites: 2, 3
- Alternate Carbon source: 2, 4
- Glyoxylate Metabolism: 2, 3
- Glyoxylate and dicarboxylate metabolism: 2, 2
- Amino acid metabolism: Valine, Leucine and Isoleucine biosynthesis: 2, 1
- Mannitol Metabolism: 2, 1
- Alanine, aspartate and glutamate metabolism: 2, 1
- Channel-type facilitator: 2, 3
- Nitrogen metabolism: 2, 1
- Biomass and maintenance functions: 2, 1
- TCA cycle: 2, 2
- Alternate Carbon: 1, 1
- Pantothenate and CoA biosynthesis: 1, 0
- Ubiquinone and other terpenoid-quinone biosynthesis: 1, 0
- Urea cycle and metabolism of amino groups: 1, 0
- Aromatic Acid Breakdown: 1, 1
- Alternate Carbon, Butanediol Metabolism: 1, 2
- Coenzymes and prosthetic groups: 1, 1
- IMP Biosynthesis: 1, 1
- Cofactor and Prosthetic Group Biosynthesis, Pantothenate and CoA Biosynthesis: 1, 1
- Energy Metabolism: 1, 1
- Transport, solvent extrusion: 1, 1
- Iron uptake and metabolism: 1, 0
- Membrane bioenergetics: 1, 1
- Cholesterol metabolism: 1, 1
- Putative Transporters: 1, 1
- Glutathione metabolism: 1, 1
- Nitrite metabolism: 1, 1
- Citrate cycle (TCA cycle): 1, 1
- Polyprenyl Metabolism: 1, 0
- Terpenoid backbone biosynthesis: 1, 1
- Methylglyoxal Metabolism: 1, 0
- Inositol phosphate metabolism: 1, 0
- Sulfur metabolism: 1, 0
- Cofactor biosynthesis: Folate biosynthesis: 1, 1
- beta-Alanine metabolism: 1, 1
- Other: 1, 0
- Vitamins and Cofactor Biosynthesis: 1, 1
- CoA Biosynthesis: 1, 1
- Translation: 1, 1
- Raffinose Metabolism: 1, 1
- Redox Metabolism: 1, 0
- Thiamine metabolism: 1, 0
- Tryptophan metabolism: 1, 1
- Aminosugar metabolism: 1, 0
- Amino sugar and nucleotide sugar metabolism: 1, 1

Biomass reaction Biomass reaction: 0.000223 10-Formyltetrahydrofolate + 0.513689 L-Alanine + 0.000223 S-Adenosyl-L-methionine + 0.295792 L-Arginine + 0.241055 L-Asparagine + 0.241055 L-Aspartate + 54.1248 ATP + 0.005205 Calcium + 0.005205 Chloride + 0.000576 Coenzyme A + 0.0001 Co2+ + 0.133508 CTP + 0.000709 Copper + 0.09158 L-Cysteine + 0.026166 DATP + 0.027017 DCTP + 0.027017 DGTP + 0.026166 DTTP + 0.000223 Flavin adenine dinucleotide oxidized + 0.006715 Fe2+ + 0.007808 Iron (Fe3+) + 0.26316 L-Glutamine + 0.26316 L-Glutamate + 0.612638 Glycine + 0.215096 GTP + 48.6015 H2O + 0.094738 L-Histidine + 0.290529 L-Isoleucine + 0.195193 Potassium + 0.450531 L-Leucine + 0.343161 L-Lysine + 0.153686 L-Methionine + 0.008675 Magnesium + 0.000223 5,10-Methylenetetrahydrofolate + 0.000691 Manganese + 0.0001 Menaquinol 8 + 0.001831 Nicotinamide adenine dinucleotide + 0.000447 Nicotinamide adenine dinucleotide phosphate + 0.185265 L-Phenylalanine + 0.221055 L-Proline + 0.000223 Pyridoxal 5'-phosphate + 0.000223 Riboflavin C17H20N4O6 + 0.215792 L-Serine + 0.004338 Sulfate + 0.000223 5,6,7,8-Tetrahydrofolate + 0.000223 Thiamine diphosphate + 0.253687 L-Threonine + 0.056843 L-Tryptophan + 0.137896 L-Tyrosine + 0.1 Undecaprenyl-diphospho-N-acetylmuramoyl-(N-acetylglucosamine)-L-ala-D-glu-meso-2,6-diaminopimeloyl-D-ala-D-ala + 0.144104 UTP + 0.423162 L-Valine + 0.000341 Zinc => 53.95 ADP + 53.95 H+ + 53.9457 Phosphate + 0.773903 Diphosphate